# Biosynthesis of amino acids - Serratia sp. JSRIV001
KEGG pathway serv01230
Organism: Serratia sp. JSRIV001 (Prokaryotes > Bacteria > Enterobacteria > Serratia)
The steps and any description are KEGG's general ones. This genome's genes are matched to them by orthology.
Only part of this genome's gene assignments is listed here.
Class: Pathway map

This map presents a modular architecture of the biosynthesis pathways of twenty amino acids, which may be viewed as consisting of the core part and its extensions. The core part is the KEGG module for conversion of three-carbon compounds from glyceraldehyde-3P to pyruvate, together with the pathways around serine and glycine. This KEGG module is the most conserved one in the KEGG MODULE database and is found in almost all the completely sequenced genomes. The extensions are the pathways containing the reaction modules RM001, RM033, RM032, and RM002 for biosynthesis of branched-chain amino acids (left) and basic amino acids (bottom), and the pathways for biosynthesis of histidine and aromatic amino acids (top right). It is interesting to note that the so-called essential amino acids that cannot be synthesized in human and other organisms generally appear in these extensions. Furthermore, the bottom extension of basic amino acids appears to be most divergent containing multiple pathways for lysine biosynthesis and multiple gene sets for arginine biosynthesis.

## Lysine biosynthesis, succinyl-DAP pathway, aspartate => lysine (module M00016, complete in this genome)
1. L-Aspartate => 4-Phospho-L-aspartate. ATP + L-Aspartate <=> ADP + 4-Phospho-L-aspartate (R00480, EC 2.7.2.4). Catalysed by aspartate kinase: lysC (KGP17_24855); bifunctional aspartokinase / homoserine dehydrogenase 1: thrA (KGP17_03515).
2. 4-Phospho-L-aspartate => L-Aspartate 4-semialdehyde. L-Aspartate 4-semialdehyde + Orthophosphate + NADP+ <=> 4-Phospho-L-aspartate + NADPH + H+ (R02291, EC 1.2.1.11). Catalysed by aspartate-semialdehyde dehydrogenase: asd (KGP17_25725).
3. L-Aspartate 4-semialdehyde => (2S,4S)-4-Hydroxy-2,3,4,5-tetrahydrodipicolinate. Reaction R10147.
4. (2S,4S)-4-Hydroxy-2,3,4,5-tetrahydrodipicolinate => 2,3,4,5-Tetrahydrodipicolinate. 2,3,4,5-Tetrahydrodipicolinate + NAD+ + H2O <=> (2S,4S)-4-Hydroxy-2,3,4,5-tetrahydrodipicolinate + NADH + H+ (R04198, EC 1.17.1.8). Catalysed by 4-hydroxy-tetrahydrodipicolinate reductase: dapB (KGP17_03615). Alternatively: 2,3,4,5-Tetrahydrodipicolinate + NADP+ + H2O <=> (2S,4S)-4-Hydroxy-2,3,4,5-tetrahydrodipicolinate + NADPH + H+ (R04199, EC 1.17.1.8). Catalysed by 4-hydroxy-tetrahydrodipicolinate reductase: dapB.
5. 2,3,4,5-Tetrahydrodipicolinate => N-Succinyl-2-L-amino-6-oxoheptanedioate. Succinyl-CoA + 2,3,4,5-Tetrahydrodipicolinate + H2O <=> CoA + N-Succinyl-2-L-amino-6-oxoheptanedioate (R04365, EC 2.3.1.117). Catalysed by 2,3,4,5-tetrahydropyridine-2,6-dicarboxylate N-succinyltransferase: dapD (KGP17_21115).
6. N-Succinyl-2-L-amino-6-oxoheptanedioate => N-Succinyl-LL-2,6-diaminoheptanedioate. Reaction R04475.
7. N-Succinyl-LL-2,6-diaminoheptanedioate => LL-2,6-Diaminoheptanedioate. N-Succinyl-LL-2,6-diaminoheptanedioate + H2O <=> Succinate + LL-2,6-Diaminoheptanedioate (R02734, EC 3.5.1.18). Catalysed by succinyl-diaminopimelate desuccinylase: dapE (KGP17_19440).
8. LL-2,6-Diaminoheptanedioate <=> meso-2,6-Diaminoheptanedioate (R02735, EC 5.1.1.7). Catalysed by diaminopimelate epimerase: dapF (KGP17_00915).
9. meso-2,6-Diaminoheptanedioate => L-Lysine. Reaction R00451.

## Pentose phosphate pathway, non-oxidative phase, fructose-6P => ribose-5P (module M00007, complete in this genome)
1. D-Fructose 6-phosphate + D-Glyceraldehyde 3-phosphate <=> D-Erythrose 4-phosphate + D-Xylulose 5-phosphate (R01067, EC 2.2.1.1). Catalysed by transketolase: tkt (KGP17_21790).
2. D-Erythrose 4-phosphate + D-Fructose 6-phosphate <=> Sedoheptulose 7-phosphate + D-Glyceraldehyde 3-phosphate. Sedoheptulose 7-phosphate + D-Glyceraldehyde 3-phosphate <=> D-Erythrose 4-phosphate + D-Fructose 6-phosphate (R08575, EC 2.2.1.2). Catalysed by transaldolase: tal (KGP17_03540), tal (KGP17_19325).
3. Sedoheptulose 7-phosphate + D-Glyceraldehyde 3-phosphate <=> D-Ribose 5-phosphate + D-Xylulose 5-phosphate (R01641, EC 2.2.1.1). Catalysed by transketolase: tkt.
4. D-Xylulose 5-phosphate <=> D-Ribulose 5-phosphate. Reaction R01529.
5. D-Ribulose 5-phosphate <=> D-Ribose 5-phosphate. D-Ribose 5-phosphate <=> D-Ribulose 5-phosphate (R01056, EC 5.3.1.6). Catalysed by ribose 5-phosphate isomerase A: rpiA (KGP17_21715).

## Isoleucine biosynthesis, threonine => 2-oxobutanoate => isoleucine (module M00570, complete in this genome)
1. L-Threonine => 2-Oxobutanoate. L-Threonine <=> 2-Oxobutanoate + Ammonia (R00996, EC 4.3.1.19). Catalysed by threonine dehydratase: ilvA (KGP17_26105).
2. 2-Oxobutanoate => (S)-2-Aceto-2-hydroxybutanoate. Pyruvate + 2-Oxobutanoate <=> (S)-2-Aceto-2-hydroxybutanoate + CO2 (R08648, EC 2.2.1.6). Catalysed by acetolactate synthase I/II/III large subunit: ilvI (KGP17_03820); acetolactate synthase I/III small subunit: ilvN (KGP17_03735), ilvN (KGP17_03825); acetolactate synthase II small subunit: ilvM (KGP17_26120).
3. (S)-2-Aceto-2-hydroxybutanoate => (R)-3-Hydroxy-3-methyl-2-oxopentanoate. Reaction R05069.
4. (R)-3-Hydroxy-3-methyl-2-oxopentanoate => (R)-2,3-Dihydroxy-3-methylpentanoate. Reaction R05068.
5. (R)-2,3-Dihydroxy-3-methylpentanoate => (S)-3-Methyl-2-oxopentanoic acid. Reaction R05070.
6. (S)-3-Methyl-2-oxopentanoic acid <=> L-Isoleucine. L-Isoleucine + 2-Oxoglutarate <=> (S)-3-Methyl-2-oxopentanoic acid + L-Glutamate (R02199, EC 2.6.1.42). Catalysed by branched-chain amino acid aminotransferase: ilvE (KGP17_26115).

## Citrate cycle, first carbon oxidation, oxaloacetate => 2-oxoglutarate (module M00010, complete in this genome)
1. Oxaloacetate + Acetyl-CoA => Citrate. Reaction R00351.
2. Citrate => Isocitrate. Citrate <=> cis-Aconitate + H2O (R01325, EC 4.2.1.3). Catalysed by aconitate hydratase 2 / 2-methylisocitrate dehydratase: acnB (KGP17_22110). Then: Isocitrate <=> cis-Aconitate + H2O (R01900, EC 4.2.1.3). Catalysed by aconitate hydratase 2 / 2-methylisocitrate dehydratase: acnB. Alternatively: Citrate <=> Isocitrate (R01324, EC 4.2.1.3). Catalysed by aconitate hydratase 2 / 2-methylisocitrate dehydratase: acnB.
3. Isocitrate => 2-Oxoglutarate. Isocitrate + NADP+ <=> Oxalosuccinate + NADPH + H+ (R01899, EC 1.1.1.42). Catalysed by isocitrate dehydrogenase: icd (KGP17_10995). Then: Oxalosuccinate <=> 2-Oxoglutarate + CO2 (R00268, EC 1.1.1.42). Catalysed by isocitrate dehydrogenase: icd. Alternatively: Isocitrate + NADP+ <=> 2-Oxoglutarate + CO2 + NADPH + H+ (R00267, EC 1.1.1.42). Catalysed by isocitrate dehydrogenase: icd.

## Methionine biosynthesis, aspartate => homoserine => methionine (module M00017, partly present)
1. L-Aspartate => 4-Phospho-L-aspartate. Reaction R00480 (lysC, thrA), as in step 1 of module M00016.
2. 4-Phospho-L-aspartate => L-Aspartate 4-semialdehyde. Reaction R02291 (asd), as in step 2 of module M00016.
3. L-Aspartate 4-semialdehyde => L-Homoserine. L-Homoserine + NAD+ <=> L-Aspartate 4-semialdehyde + NADH + H+ (R01773, EC 1.1.1.3). Catalysed by bifunctional aspartokinase / homoserine dehydrogenase 1: thrA. Alternatively: L-Homoserine + NADP+ <=> L-Aspartate 4-semialdehyde + NADPH + H+ (R01775, EC 1.1.1.3). Catalysed by bifunctional aspartokinase / homoserine dehydrogenase 1: thrA.
4. L-Homoserine => O-Succinyl-L-homoserine. Reaction R01777.
5. O-Succinyl-L-homoserine => L-Cystathionine. O-Succinyl-L-homoserine + L-Cysteine <=> L-Cystathionine + Succinate (R03260, EC 2.5.1.48). Catalysed by cystathionine gamma-synthase: metB (KGP17_26315).
6. From the product of step 3: L-Homoserine => O-Phospho-L-homoserine. ATP + L-Homoserine <=> ADP + O-Phospho-L-homoserine (R01771, EC 2.7.1.39). Catalysed by homoserine kinase: thrB (KGP17_03520).
7. O-Phospho-L-homoserine => L-Cystathionine. Reaction R13363.
8. L-Cystathionine => L-Homocysteine. L-Cystathionine + H2O <=> L-Homocysteine + Ammonia + Pyruvate (R01286, EC 4.4.1.13). Catalysed by cysteine-S-conjugate beta-lyase: metC (KGP17_02580), metC (KGP17_12790).
9. L-Homocysteine => L-Methionine. 5-Methyltetrahydropteroyltri-L-glutamate + L-Homocysteine <=> Tetrahydropteroyltri-L-glutamate + L-Methionine (R04405, EC 2.1.1.14). Catalysed by 5-methyltetrahydropteroyltriglutamate--homocysteine methyltransferase: metE (KGP17_01195).

## Glycolysis, core module involving three-carbon compounds (module M00002, partly present)
1. Glycerone phosphate <=> D-Glyceraldehyde 3-phosphate. D-Glyceraldehyde 3-phosphate <=> Glycerone phosphate (R01015, EC 5.3.1.1). Catalysed by triosephosphate isomerase (TIM): tpiA (KGP17_26410).
2. D-Glyceraldehyde 3-phosphate <=> 3-Phospho-D-glyceroyl phosphate. D-Glyceraldehyde 3-phosphate + Orthophosphate + NAD+ <=> 3-Phospho-D-glyceroyl phosphate + NADH + H+ (R01061, EC 1.2.1.12). Catalysed by glyceraldehyde 3-phosphate dehydrogenase (phosphorylating): gapA (KGP17_14215), gap (KGP17_16805).
3. 3-Phospho-D-glyceroyl phosphate <=> 3-Phospho-D-glycerate. ATP + 3-Phospho-D-glycerate <=> ADP + 3-Phospho-D-glyceroyl phosphate (R01512, EC 2.7.2.3). Catalysed by phosphoglycerate kinase: pgk (KGP17_21760).
4. 3-Phospho-D-glycerate <=> 2-Phospho-D-glycerate. 2-Phospho-D-glycerate <=> 3-Phospho-D-glycerate (R01518, EC 5.4.2.11). Catalysed by 2,3-bisphosphoglycerate-dependent phosphoglycerate mutase: gpmA (KGP17_07670); 2,3-bisphosphoglycerate-dependent phosphoglycerate mutase: gpmB (KGP17_03485).
5. 2-Phospho-D-glycerate <=> Phosphoenolpyruvate. Reaction R00658.
6. Phosphoenolpyruvate => Pyruvate. ATP + Pyruvate <=> ADP + Phosphoenolpyruvate (R00200, EC 2.7.1.40). Catalysed by pyruvate kinase: pykF (KGP17_12030), pyk (KGP17_14460).

## Phenylalanine biosynthesis, chorismate => phenylpyruvate => phenylalanine (module M00024, partly present)
1. Chorismate <=> Prephenate (R01715, EC 5.4.99.5). Catalysed by chorismate mutase / prephenate dehydratase: pheA (KGP17_04940); chorismate mutase / prephenate dehydrogenase: tyrA (KGP17_04935).
2. Prephenate => Phenylpyruvate. Prephenate <=> Phenylpyruvate + H2O + CO2 (R01373, EC 4.2.1.51). Catalysed by chorismate mutase / prephenate dehydratase: pheA.
3. Phenylpyruvate => L-Phenylalanine. L-Phenylalanine + 2-Oxoglutarate <=> Phenylpyruvate + L-Glutamate (R00694, EC 2.6.1.1, 2.6.1.9). Catalysed by aspartate aminotransferase: KGP17_09675; histidinol-phosphate aminotransferase: hisC (KGP17_09130).

## Tyrosine biosynthesis, chorismate => HPP => tyrosine (module M00025, partly present)
1. Chorismate => Prephenate. Reaction R01715 (pheA, tyrA), as in step 1 of module M00024.
2. Prephenate => 3-(4-Hydroxyphenyl)pyruvate. Prephenate + NAD+ <=> 3-(4-Hydroxyphenyl)pyruvate + CO2 + NADH + H+ (R01728, EC 1.3.1.12). Catalysed by chorismate mutase / prephenate dehydrogenase: tyrA.
3. 3-(4-Hydroxyphenyl)pyruvate => L-Tyrosine. L-Tyrosine + 2-Oxoglutarate <=> 3-(4-Hydroxyphenyl)pyruvate + L-Glutamate (R00734, EC 2.6.1.1, 2.6.1.9). Catalysed by aspartate aminotransferase: KGP17_09675; histidinol-phosphate aminotransferase: hisC.

## Ornithine biosynthesis, glutamate => ornithine (module M00028, partly present)
1. L-Glutamate => N-Acetyl-L-glutamate. Acetyl-CoA + L-Glutamate <=> CoA + N-Acetyl-L-glutamate (R00259, EC 2.3.1.1). Catalysed by amino-acid N-acetyltransferase: argA (KGP17_21250).
2. N-Acetyl-L-glutamate => N-Acetyl-L-glutamate 5-phosphate. ATP + N-Acetyl-L-glutamate <=> ADP + N-Acetyl-L-glutamate 5-phosphate (R02649, EC 2.7.2.8). Catalysed by acetylglutamate kinase: argB (KGP17_26275).
3. N-Acetyl-L-glutamate 5-phosphate => N-Acetyl-L-glutamate 5-semialdehyde. N-Acetyl-L-glutamate 5-semialdehyde + Orthophosphate + NADP+ <=> N-Acetyl-L-glutamate 5-phosphate + NADPH + H+ (R03443, EC 1.2.1.38). Catalysed by N-acetyl-gamma-glutamyl-phosphate reductase: argC (KGP17_26280).
4. N-Acetyl-L-glutamate 5-semialdehyde => N-Acetylornithine. Reaction R02283.
5. N-Acetylornithine => L-Ornithine. Reaction R00669 or R02282.

## Serine biosynthesis, glycerate-3P => serine (module M00020, partly present)
1. 3-Phospho-D-glycerate <=> 3-Phosphonooxypyruvate. Reaction R01513.
2. 3-Phosphonooxypyruvate <=> O-Phospho-L-serine. O-Phospho-L-serine + 2-Oxoglutarate <=> 3-Phosphonooxypyruvate + L-Glutamate (R04173, EC 2.6.1.52). Catalysed by phosphoserine aminotransferase: serC (KGP17_09560).
3. O-Phospho-L-serine => L-Serine. O-Phospho-L-serine + H2O <=> L-Serine + Orthophosphate (R00582, EC 3.1.3.3). Catalysed by phosphoserine phosphatase: serB (KGP17_03415).

## Proline biosynthesis, glutamate => proline (module M00015, partly present)
1. L-Glutamate => L-Glutamyl 5-phosphate. ATP + L-Glutamate <=> ADP + L-Glutamyl 5-phosphate (R00239, EC 2.7.2.11). Catalysed by glutamate 5-kinase: proB (KGP17_05335).
2. L-Glutamyl 5-phosphate => L-Glutamate 5-semialdehyde. L-Glutamate 5-semialdehyde + Orthophosphate + NADP+ <=> L-Glutamyl 5-phosphate + NADPH + H+ (R03313, EC 1.2.1.41). Catalysed by glutamate-5-semialdehyde dehydrogenase: proA (KGP17_05340).
3. L-Glutamate 5-semialdehyde => (S)-1-Pyrroline-5-carboxylate. L-Glutamate 5-semialdehyde <=> (S)-1-Pyrroline-5-carboxylate + H2O (R03314). Non-enzymatic.
4. (S)-1-Pyrroline-5-carboxylate => L-Proline. Reaction R01251.

## Arginine biosynthesis, ornithine => arginine (module M00844, partly present)
1. Carbamoyl phosphate + L-Ornithine => L-Citrulline. Carbamoyl phosphate + L-Ornithine <=> Orthophosphate + L-Citrulline (R01398, EC 2.1.3.3). Catalysed by ornithine carbamoyltransferase: argF (KGP17_02630).
2. L-Citrulline + L-Aspartate => N-(L-Arginino)succinate. Reaction R01954.
3. N-(L-Arginino)succinate => L-Arginine + Fumarate. N-(L-Arginino)succinate <=> Fumarate + L-Arginine (R01086, EC 4.3.2.1). Catalysed by argininosuccinate lyase: argH (KGP17_26265).

## Further reactions
  Pyruvate => (S)-2-Acetolactate. (S)-2-Acetolactate + CO2 <=> 2 Pyruvate (R00226, EC 2.2.1.6). Catalysed by acetolactate synthase I/II/III large subunit: ilvI; acetolactate synthase I/III small subunit: ilvN; acetolactate synthase II small subunit: ilvM.
  3-Methyl-2-oxobutanoic acid <=> L-Valine. L-Valine + 2-Oxoglutarate <=> 3-Methyl-2-oxobutanoic acid + L-Glutamate (R01214, EC 2.6.1.42). Catalysed by branched-chain amino acid aminotransferase: ilvE.
  2-Dehydro-3-deoxy-D-arabino-heptonate 7-phosphate => 3-Dehydroquinate. 2-Dehydro-3-deoxy-D-arabino-heptonate 7-phosphate <=> 3-Dehydroquinate + Orthophosphate (R03083, EC 4.2.3.4). Catalysed by 3-dehydroquinate synthase: aroB (KGP17_25495).
  3-Dehydroquinate => 3-Dehydroshikimate. 3-Dehydroquinate <=> 3-Dehydroshikimate + H2O (R03084, EC 4.2.1.10). Catalysed by 3-dehydroquinate dehydratase II: aroQ (KGP17_24535).
  Shikimate => Shikimate 3-phosphate. ATP + Shikimate <=> ADP + Shikimate 3-phosphate (R02412, EC 2.7.1.71). Catalysed by shikimate kinase: aroL (KGP17_05880), aroK (KGP17_25500).
  L-Methionine => S-Adenosyl-L-methionine. Orthophosphate + Diphosphate + S-Adenosyl-L-methionine <=> ATP + L-Methionine + H2O (R00177, EC 2.5.1.6). Catalysed by S-adenosylmethionine synthetase: metK (KGP17_21900).
  S-Adenosyl-L-homocysteine => S-Ribosyl-L-homocysteine. S-Adenosyl-L-homocysteine + H2O <=> S-Ribosyl-L-homocysteine + Adenine (R00194, EC 3.2.2.9). Catalysed by adenosylhomocysteine nucleosidase: mtnN (KGP17_04125).
  Indoleglycerol phosphate => L-Tryptophan. L-Serine + Indoleglycerol phosphate <=> L-Tryptophan + D-Glyceraldehyde 3-phosphate + H2O (R02722, EC 4.2.1.20). Catalysed by tryptophan synthase alpha chain: trpA (KGP17_13970).
  D-Fructose 6-phosphate <=> D-Fructose 1,6-bisphosphate. ATP + D-Fructose 6-phosphate <=> ADP + D-Fructose 1,6-bisphosphate (R00756, EC 2.7.1.11). Catalysed by 6-phosphofructokinase 1: pfkA (KGP17_26420).
  D-Fructose 1,6-bisphosphate <=> D-Glyceraldehyde 3-phosphate. D-Fructose 1,6-bisphosphate <=> Glycerone phosphate + D-Glyceraldehyde 3-phosphate (R01068, EC 4.1.2.13). Catalysed by fructose-bisphosphate aldolase, class I: fbaB (KGP17_19715).
  (R)-2-Methylmalate => 2-Methylmaleate. (R)-2-Methylmalate <=> 2-Methylmaleate + H2O (R03896, EC 4.2.1.35). Catalysed by 3-isopropylmalate/(R)-2-methylmalate dehydratase small subunit: leuD (KGP17_03785).
  2-Methylmaleate => D-erythro-3-Methylmalate. 2-Methylmaleate + H2O <=> D-erythro-3-Methylmalate (R03898, EC 4.2.1.35). Catalysed by 3-isopropylmalate/(R)-2-methylmalate dehydratase small subunit: leuD.
  D-erythro-3-Methylmalate => 2-Oxobutanoate. 2-Oxobutanoate + CO2 + NADH + H+ <=> D-erythro-3-Methylmalate + NAD+ (R00994, EC 1.1.1.85). Catalysed by 3-isopropylmalate dehydrogenase: leuB (KGP17_03795).
  L-Arogenate => L-Phenylalanine. L-Arogenate <=> L-Phenylalanine + H2O + CO2 (R00691, EC 4.2.1.51). Catalysed by chorismate mutase / prephenate dehydratase: pheA.
  L-Serine => O-Acetyl-L-serine. L-Serine + Acetyl-CoA <=> O-Acetyl-L-serine + CoA (R00586, EC 2.3.1.30). Catalysed by serine O-acetyltransferase: cysE (KGP17_26470).
  D-Ribose 5-phosphate => 5-Phospho-alpha-D-ribose 1-diphosphate. ATP + D-Ribose 5-phosphate <=> AMP + 5-Phospho-alpha-D-ribose 1-diphosphate (R01049, EC 2.7.6.1). Catalysed by ribose-phosphate pyrophosphokinase: prs (KGP17_14765).
  5-Phospho-alpha-D-ribose 1-diphosphate => 1-(5-Phospho-D-ribosyl)-ATP. 1-(5-Phospho-D-ribosyl)-ATP + Diphosphate <=> ATP + 5-Phospho-alpha-D-ribose 1-diphosphate (R01071, EC 2.4.2.17). Catalysed by ATP phosphoribosyltransferase: hisG (KGP17_09140).
  D-erythro-1-(Imidazol-4-yl)glycerol 3-phosphate => 3-(Imidazol-4-yl)-2-oxopropyl phosphate. D-erythro-1-(Imidazol-4-yl)glycerol 3-phosphate <=> 3-(Imidazol-4-yl)-2-oxopropyl phosphate + H2O (R03457, EC 4.2.1.19). Catalysed by imidazoleglycerol-phosphate dehydratase / histidinol-phosphatase: hisB (KGP17_09125).
  3-(Imidazol-4-yl)-2-oxopropyl phosphate => L-Histidinol phosphate. L-Histidinol phosphate + 2-Oxoglutarate <=> 3-(Imidazol-4-yl)-2-oxopropyl phosphate + L-Glutamate (R03243, EC 2.6.1.9). Catalysed by histidinol-phosphate aminotransferase: hisC.
  L-Histidinol phosphate => L-Histidinol. L-Histidinol phosphate + H2O <=> L-Histidinol + Orthophosphate (R03013, EC 3.1.3.15). Catalysed by imidazoleglycerol-phosphate dehydratase / histidinol-phosphatase: hisB.
  alpha-Isopropylmalate => (2R,3S)-3-Isopropylmalate. (2R,3S)-3-Isopropylmalate <=> alpha-Isopropylmalate (R10170, EC 4.2.1.33). Catalysed by 3-isopropylmalate/(R)-2-methylmalate dehydratase small subunit: leuD.
  (2R,3S)-3-Isopropylmalate => 4-Methyl-2-oxopentanoate. (2R,3S)-3-Isopropylmalate + NAD+ <=> 4-Methyl-2-oxopentanoate + CO2 + NADH + H+ (R10052, EC 1.1.1.85). Catalysed by 3-isopropylmalate dehydrogenase: leuB.
  L-Aspartate <=> Oxaloacetate. L-Aspartate + 2-Oxoglutarate <=> Oxaloacetate + L-Glutamate (R00355, EC 2.6.1.1). Catalysed by aspartate aminotransferase: KGP17_09675.
  L-Aspartate => L-Asparagine. ATP + L-Aspartate + L-Glutamine + H2O <=> AMP + Diphosphate + L-Asparagine + L-Glutamate (R00578, EC 6.3.5.4). Catalysed by asparagine synthase (glutamine-hydrolysing): asnB (KGP17_07280).
  L-Glutamate => L-Glutamine. ATP + L-Glutamate + Ammonia <=> ADP + Orthophosphate + L-Glutamine (R00253, EC 6.3.1.2). Catalysed by glutamine synthetase: glnA (KGP17_26855).
  L-Glutamine => L-Glutamate. 2 L-Glutamate + NADP+ <=> L-Glutamine + 2-Oxoglutarate + NADPH + H+ (R00114, EC 1.4.1.13). Catalysed by glutamate synthase (NADPH) large chain: gltB (KGP17_24085).
  L-Threonine <=> Glycine. L-Threonine <=> Glycine + Acetaldehyde (R00751, EC 4.1.2.48). Catalysed by threonine aldolase: ltaE (KGP17_09380).
  L-Serine => Pyruvate. L-Serine <=> Pyruvate + Ammonia (R00220, EC 4.3.1.19). Catalysed by threonine dehydratase: ilvA.
  2-Oxoglutarate <=> L-Glutamate. L-Alanine + 2-Oxoglutarate <=> Pyruvate + L-Glutamate (R00258, EC 2.6.1.2). Catalysed by alanine-synthesizing transaminase: KGP17_18260.
  O-Acetyl-L-serine => S-Sulfo-L-cysteine. O-Acetyl-L-serine + Thiosulfate <=> S-Sulfo-L-cysteine + Acetate (R03132, EC 2.5.1.144). Catalysed by S-sulfo-L-cysteine synthase (O-acetyl-L-serine-dependent): cysM (KGP17_19185).
  L-Histidinol => L-Histidine. L-Histidinol + 2 NAD+ + H2O <=> L-Histidine + 2 NADH + 2 H+ (R01158, EC 1.1.1.23). Catalysed by histidinol dehydrogenase: hisD (KGP17_09135).
  L-Leucine <=> 4-Methyl-2-oxopentanoate. L-Leucine + 2-Oxoglutarate <=> 4-Methyl-2-oxopentanoate + L-Glutamate (R01090, EC 2.6.1.42). Catalysed by branched-chain amino acid aminotransferase: ilvE.

## Modules complete in this genome
  Histidine biosynthesis, PRPP => histidine (M00026)
  Citrate cycle, first carbon oxidation, oxaloacetate => 2-oxoglutarate (M00010)
  PRPP biosynthesis, ribose-5P => PRPP (M00005)
  Pentose phosphate pathway, non-oxidative phase, fructose-6P => ribose-5P (M00007)
  Lysine biosynthesis, succinyl-DAP pathway, aspartate => lysine (M00016)
  Isoleucine biosynthesis, threonine => 2-oxobutanoate => isoleucine (M00570)
